One subsystem of Listeria_innocua_Clip11262_SEED_model (yw595/SEED), a genome-scale metabolic model of Listeria innocua Clip11262: 7 reactions and 9 genes.

reaction | equation | compartment | EC | gene rule | PMID
Shikimate:NADP+ 5-oxidoreductase | NADP + Shikimate <-> NADPH + H+ + 3-Dehydroshikimate | cytosol | 1.1.1.282 | (peg.1514) or (peg.2322) or (peg.489) | -
Phosphoenolpyruvate:D-erythrose-4-phosphate | H2O + Phosphoenolpyruvate + D-Erythrose4-phosphate -> Phosphate + H+ + DAHP | cytosol | 4.1.2.15 | peg.1630 | -
2-Dehydro-3-deoxy-D-arabino-heptonate 7-phosphate phosphate-lyase | DAHP -> Phosphate + H+ + 5-Dehydroquinate | cytosol | 4.2.3.4 | peg.2028 | -
3-Dehydroquinate hydro-lyase | 5-Dehydroquinate -> H2O + 3-Dehydroshikimate | cytosol | 4.2.1.10 | peg.490 | -
ATP:shikimate 3-phosphotransferase | ATP + Shikimate <-> ADP + 3-phosphoshikimate | cytosol | 2.7.1.71 | peg.1848 | -
Phosphoenolpyruvate:3-phosphoshikimate | Phosphoenolpyruvate + 3-phosphoshikimate <-> Phosphate + H+ + 5-O--1-Carboxyvinyl-3-phosphoshikimate | cytosol | 2.5.1.19 | peg.2024 | -
5-O-(1-Carboxyvinyl)-3-phosphoshikimate phosphate-lyase | 5-O--1-Carboxyvinyl-3-phosphoshikimate -> Phosphate + H+ + Chorismate | cytosol | 4.2.3.5 | peg.2029 | -

Subsystem: Common Pathway For Synthesis of Aromatic Compounds (DAHP synthase to chorismate)